Luo2022 - iLJ1162-genome-scale metabolic network Shewanella oneidensis MR-1 (matthew169169/aivc): Propanoate metabolism
Organism: Shewanella oneidensis MR-1
24 reactions and 14 genes.
The model file names no subsystems; reactions are grouped by the subsystem or pathway that their identifiers have in BiGG, VMH, KEGG or MetaCyc, so a group may be only a fragment of its pathway.

1. Propionyladenylate CoA propionyltransferase, EC 6.2.1.1, 6.2.1.17
   CoA + Propionyladenylate => AMP + H+ + Propionyl-CoA  (cytosol)
   Genes: G_SO_1900 [SO_1900]

2. propanoyl CoA phosphate propanoyltransferase, EC 2.3.1.8
   Phosphate + Propionyl-CoA => CoA + Propionyl phosphate  (cytosol)
   Genes: G_SO_2916 [SO_2916]

3. propanoyl_CoA_phosphate_propanoyltransferase_c0 (reversible), EC 2.3.1.8
   CoA + Propionyl phosphate => Phosphate + Propionyl-CoA  (cytosol)
   Genes: G_SO_2916 [SO_2916]

4. S_2_Methyl_3_oxopropanoyl_CoA_pyruvate_carboxyltransferase_c0 (reversible), EC 2.1.3.1
   Oxaloacetate + Propionyl-CoA => Pyruvate + D-methylmalonyl-CoA  (cytosol)
   Genes: G_SO_1896 [SO_1896]

5. 2S_3R_3_hydroxybutane_1_2_3_tricarboxylate_pyruvate_lyase_succinate_forming_c0 (reversible), EC 4.1.3.30
   Pyruvate + Succinate => Methylisocitrate  (cytosol)
   Genes: G_SO_0345 [SO_0345]

6. 2S 3R 3 hydroxybutane 1 2 3 tricarboxylate pyruvate lyase succinate forming, EC 4.1.3.30
   Methylisocitrate => Pyruvate + Succinate  (cytosol)
   Genes: G_SO_0345 [SO_0345]

7. (S)-2-Methyl-3-oxopropanoyl-CoA:pyruvate carboxyltransferase, EC 2.1.3.1
   Pyruvate + D-methylmalonyl-CoA => Oxaloacetate + Propionyl-CoA  (cytosol)
   Genes: G_SO_1896 [SO_1896]

8. propanoyl CoA oxaloacetate C propanoyltransferase thioester hydrolysing 1 carboxyethyl forming, EC 2.3.3.5
   H2O + Oxaloacetate + Propionyl-CoA => CoA + H+ + 2-Methylcitrate  (cytosol)
   Genes: G_SO_0344 [SO_0344]

9. 2-Hydroxybutane-1,2,3-tricarboxylate hydro-lyase, EC 4.2.1.79
   2-Methylcitrate => H2O + cis-2-Methylaconitate  (cytosol)
   Genes: G_SO_0343 [SO_0343]

10. 2_Hydroxybutane_1_2_3_tricarboxylate_hydro_lyase_c0 (reversible), EC 4.2.1.79
   H2O + cis-2-Methylaconitate => 2-Methylcitrate  (cytosol)
   Genes: G_SO_0343 [SO_0343]

11. 2S_3R_3_Hydroxybutane_1_2_3_tricarboxylate_hydro_lyase_c0 (reversible), EC 4.2.1.99
   H2O + cis-2-Methylaconitate => Methylisocitrate  (cytosol)
   Genes: G_SO_0432 [SO_0432]

12. (2S,3R)-3-Hydroxybutane-1,2,3-tricarboxylate hydro-lyase, EC 4.2.1.99
   Methylisocitrate => H2O + cis-2-Methylaconitate  (cytosol)
   Genes: G_SO_0432 [SO_0432]

13. propanoyl CoA oxaloacetate C propanoyltransferase thioester hydrolysing 1 carboxyethyl forming, EC 2.3.3.5
   H2O + Oxaloacetate + Propionyl-CoA => CoA + H+ + 2-Methylcitrate  (cytosol)
   Genes: G_SO_1483 [SO_1483]

14. propanoyl_CoA_formate_C_propanoyltransferase_c0 (reversible), EC 2.3.1.54
   Formate + Propionyl-CoA => CoA + 2-Oxobutyrate  (cytosol)
   Genes: G_SO_2912 [SO_2912]

15. 2-Hydroxybutyrate:NAD+ oxidoreductase (reversible), EC 1.1.1.27
   NADH + H+ + 2-Oxobutyrate => NAD + 2-Hydroxybutyrate  (cytosol)

16. 2-Hydroxybutyrate:NAD+ oxidoreductase, EC 1.1.1.27
   NAD + 2-Hydroxybutyrate => NADH + H+ + 2-Oxobutyrate  (cytosol)

17. propanoyl CoA formate C propanoyltransferase, EC 2.3.1.54
   CoA + 2-Oxobutyrate => Formate + Propionyl-CoA  (cytosol)
   Genes: G_SO_2912 [SO_2912]

18. Propionyladenylate CoA propionyltransferase, EC 6.2.1.1, 6.2.1.17
   CoA + Propionyladenylate => AMP + H+ + Propionyl-CoA  (cytosol)
   Genes: G_SO_2743 [SO_2743]

19. ATP propanoate adenylyltransferase, EC 6.2.1.1, 6.2.1.17
   PPi + Propionyladenylate => ATP + Propionate  (cytosol)
   Genes: G_SO_2743 [SO_2743]

20. Propanoate:CoA ligase (ADP-forming), EC 6.2.1.13
   ATP + CoA + Propionate => ADP + Phosphate + Propionyl-CoA  (cytosol)
   Genes: G_SO_2743 [SO_2743] and unknown gene

21. ATP propanoate phosphotransferase, EC 2.7.2.1, 2.7.2.15
   ATP + Propionate => ADP + Propionyl phosphate  (cytosol)
   Genes: G_SO_2915 [SO_2915]

22. Acetoacetyl-CoA:acetate CoA-transferase, EC 2.8.3.9
   Acetyl-CoA + Acetoacetate => Acetate + Acetoacetyl-CoA  (cytosol)
   Genes: G_SO_1891 [SO_1891] and G_SO_1892 [SO_1892]

23. 3 oxopropanoate NADP plus oxidoreductase CoA malonylating, EC 1.2.1.-, 1.2.1.18, 1.2.1.75
   NADP + CoA + 3-Oxopropanoate => NADPH + H+ + Malonyl-CoA  (cytosol)
   Genes: G_SO_1678 [SO_1678]

24. 3_oxopropanoate_NADP_plus__oxidoreductase_CoA_malonylating_c0 (reversible), EC 1.2.1.-, 1.2.1.18, 1.2.1.75
   NADPH + H+ + Malonyl-CoA => NADP + CoA + 3-Oxopropanoate  (cytosol)
   Genes: G_SO_1678 [SO_1678]